16bestgem Ectocarpus sp6 SP: anaerobic energy metabolism (invertebrates, mitochondrial)
Organism: Ectocarpus
7 reactions and 43 genes.

1. (S)-Malate:NADP+ oxidoreductase(oxaloacetate-decarboxylating) (1.1.1.39-RXN)
   (S)-malate + NAD+ → pyruvate + CO2 + NADH  (cytosol)
   Genes: (Ecto_sp6_S_contig147_3877_1) or (Ecto_sp6_S_contig68_15691_1) or (Ecto_sp6_S_contig10_633_1) or (Ecto_sp6_S_contig73_16423_1 and Ecto_sp6_S_contig171_5006_1)

2. pyruvate dehydrogenase (NAD+) (PYRUVDEH-RXN)
   pyruvate + NAD+ + CoA → acetyl-CoA + CO2 + NADH  (cytosol)
   Genes: (Ecto_sp6_S_contig14_3559_1) or (Ecto_sp6_S_contig83_17537_1) or (Ecto_sp6_S_contig24_7461_1) or (Ecto_sp6_S_contig143_3766_1) or (Ecto_sp6_S_contig50_13440_1)

3. (S)-Malate hydro-lyase (FUMHYDR-RXN)
   (S)-malate ⇌ fumarate + H2O  (cytosol)
   Genes: (Ecto_sp6_S_contig59_14501_1) or (Ecto_sp6_S_contig57_14306_1) or (Ecto_sp6_S_contig90_18354_1) or (Ecto_sp6_S_contig16_4395_1)

4. RXN-14963
   a rhodoquinol + fumarate → a rhodoquinone + succinate  (cytosol)
   Genes: (Ecto_sp6_S_contig37_10780_1) or (Ecto_sp6_S_contig81_17373_1) or (Ecto_sp6_S_contig40_11707_1) or (Ecto_sp6_S_contig6_14709_1) or (Ecto_sp6_S_contig11_1223_1)

5. Succinate:CoA ligase (ADP-forming) (SUCCCOASYN-RXN)
   succinate + CoA + ATP ⇌ succinyl-CoA + ADP + phosphate  (cytosol)
   Genes: (Ecto_sp6_S_contig27_8288_1) or (Ecto_sp6_S_contig29_8607_1)

6. (R)-2-Methyl-3-oxopropanoyl-CoA CoA-carbonylmutase (METHYLMALONYL-COA-MUT-RXN)
   (R)-methylmalonyl-CoA ⇌ succinyl-CoA  (cytosol)
   Genes: (Ecto_sp6_S_contig118_1860_1) or (Ecto_sp6_S_contig28_8488_1) or (Ecto_sp6_S_contig45_12442_1) or (Ecto_sp6_S_contig33_10018_1 and Ecto_sp6_S_contig33_10017_1) or (Ecto_sp6_S_contig9_18266_1) or (Ecto_sp6_S_contig296_8737_1 and Ecto_sp6_S_contig63_15227_1) or (Ecto_sp6_S_contig57_14256_1) or (Ecto_sp6_S_contig4_11562_1) or (Ecto_sp6_S_contig43_12196_1)

7. Propanoyl-CoA:carbon-dioxide ligase (ADP-forming) (PROPIONYL-COA-CARBOXY-RXN)
   ATP + propanoyl-CoA + hydrogencarbonate ⇌ H+ + (S)-methylmalonyl-CoA + phosphate + ADP  (cytosol)
   Genes: (Ecto_sp6_S_contig84_17598_1) or (Ecto_sp6_S_contig41_11987_1 and Ecto_sp6_S_contig41_11986_1) or (Ecto_sp6_S_contig138_3360_1) or (Ecto_sp6_S_contig41_11986_1) or (Ecto_sp6_S_contig266_8085_1 and Ecto_sp6_S_contig22_6825_1) or (Ecto_sp6_S_contig49_12975_1) or (Ecto_sp6_S_contig28_8396_1) or (Ecto_sp6_S_contig41_11987_1) or (Ecto_sp6_S_contig106_1054_1) or (Ecto_sp6_S_contig78_16838_1 and Ecto_sp6_S_contig138_3360_1) or (Ecto_sp6_S_contig173_5028_1)

Genes: Ecto_sp6_S_contig147_3877_1, Ecto_sp6_S_contig68_15691_1, Ecto_sp6_S_contig10_633_1, Ecto_sp6_S_contig73_16423_1, Ecto_sp6_S_contig171_5006_1, Ecto_sp6_S_contig59_14501_1, Ecto_sp6_S_contig57_14306_1, Ecto_sp6_S_contig90_18354_1, Ecto_sp6_S_contig16_4395_1, Ecto_sp6_S_contig118_1860_1, Ecto_sp6_S_contig28_8488_1, Ecto_sp6_S_contig45_12442_1, Ecto_sp6_S_contig33_10018_1, Ecto_sp6_S_contig33_10017_1, Ecto_sp6_S_contig9_18266_1, Ecto_sp6_S_contig296_8737_1, Ecto_sp6_S_contig63_15227_1, Ecto_sp6_S_contig57_14256_1, Ecto_sp6_S_contig4_11562_1, Ecto_sp6_S_contig43_12196_1, Ecto_sp6_S_contig84_17598_1, Ecto_sp6_S_contig41_11987_1, Ecto_sp6_S_contig41_11986_1, Ecto_sp6_S_contig138_3360_1, Ecto_sp6_S_contig266_8085_1, Ecto_sp6_S_contig22_6825_1, Ecto_sp6_S_contig49_12975_1, Ecto_sp6_S_contig28_8396_1, Ecto_sp6_S_contig106_1054_1, Ecto_sp6_S_contig78_16838_1, Ecto_sp6_S_contig173_5028_1, Ecto_sp6_S_contig14_3559_1, Ecto_sp6_S_contig83_17537_1, Ecto_sp6_S_contig24_7461_1, Ecto_sp6_S_contig143_3766_1, Ecto_sp6_S_contig50_13440_1, Ecto_sp6_S_contig37_10780_1, Ecto_sp6_S_contig81_17373_1, Ecto_sp6_S_contig40_11707_1, Ecto_sp6_S_contig6_14709_1, Ecto_sp6_S_contig11_1223_1, Ecto_sp6_S_contig27_8288_1, Ecto_sp6_S_contig29_8607_1